Amino sugar and nucleotide sugar metabolism in Streptococcus suis
Subsystem of 1307.4627 (emmamglass/PATHGENN), a genome-scale metabolic model of Streptococcus suis. It holds 13 reactions and 20 genes.
The model file names no subsystems; reactions are grouped by the subsystem or pathway that their identifiers have in BiGG, VMH, KEGG or MetaCyc, so a group may be only a fragment of its pathway.
Identifiers like ssut:TL13_1010 are KEGG genes, often of other species, which seem to stand in for this genome's matching genes.

1. UDP-N-acetylmuramate:NADP+ oxidoreductase, EC 1.1.1.158, 1.3.1.98
   NADP + UDP-MurNAc <=> NADPH + UDP-N-acetylglucosamine enolpyruvate + H+  (cytosol)
   Genes: ssut:TL13_1010

2. UDP-N-acetylmuramate:NADP+ oxidoreductase, EC 1.1.1.158, 1.3.1.98
   UDP-MurNAc + NAD <=> NADH + H+ + UDP-N-acetylglucosamine enolpyruvate  (cytosol)
   Genes: ssut:TL13_1010

3. chitobiose N-acetylglucosaminohydrolase, EC 3.2.1.52
   Chitobiose + H2O <=> 2 N-Acetyl-beta-D-glucosamine  (cytosol)
   Genes: rbar:AWN76_000305 or ssui:T15_0799 or sst:SSUST3_0785 or ssq:SSUD9_1320 or stv:V470_00295 or vig:BKP57_05100 or ssut:TL13_1718

4. N-Acetyl-D-glucosamine 6-phosphate 2-epimerase, EC 5.1.3.9
   N-Acetyl-D-glucosamine 6-phosphate <=> N-Acetylmannosamine 6-phosphate  (cytosol)
   Genes: ssb:SSUBM407_0559

5. rxn07474, EC 2.6.1.87, 2.6.1.92
   UDP-L-Ara4O + L-Glutamate <=> UDP-L-Ara4N + 2-Oxoglutarate  (cytosol)
   Genes: ded:DHBDCA_p2675

6. N-Acetyl-D-glucosamine-6-phosphate amidohydrolase, EC 3.5.1.25
   H2O + N-Acetyl-D-glucosamine 6-phosphate <=> Acetate + D-Glucosamine phosphate  (cytosol)
   Genes: ssui:T15_0703

7. D-Glucosamine-6-Phosphate Aminohydrolase (Ketol Isomerizing), EC 3.5.99.6
   D-Glucosamine phosphate + H2O <=> NH3 + 6-O-phosphonato-beta-D-fructofuranose  (cytosol)
   Genes: sst:SSUST3_0222 or sst:SSUST3_0789

8. Phosphoglucosamine Mutase, EC 5.4.2.10
   D-Glucosamine phosphate <=> D-Glucosamine1-phosphate  (cytosol)
   Genes: ssui:T15_1485

9. Glucosamine-1-Phosphate N-Acetyltransferase, EC 2.3.1.157
   D-Glucosamine1-phosphate + Acetyl-CoA => CoA + H+ + N-Acetyl-D-glucosamine1-phosphate  (cytosol)
   Genes: ssui:T15_1580

10. Udp-N-Acetylglucosamine Diphosphorylase, EC 2.7.7.23
   UTP + N-Acetyl-D-glucosamine1-phosphate <=> PPi + UDP-N-acetylglucosamine  (cytosol)
   Genes: ssui:T15_1580

11. Phosphoenolpyruvate:Udp-N-Acetyl-D-Glucosamine 1-Carboxyvinyl-Transferase, EC 2.5.1.7
   UDP-N-acetylglucosamine + Phosphoenolpyruvate => UDP-N-acetylglucosamine enolpyruvate + Phosphate  (cytosol)
   Genes: sxi:SXIM_46370 or ssb:SSUBM407_1509 or orn:DV701_03615 or ssu:SSU05_1170

12. Udp-N-Acetylglucosamine Hydro-Lyase (Inverting; Udp-2-Acetamido-2,6-Dideoxy-Beta-L-Arabino-Hexos-4-Ulose-Forming), EC 4.2.1.115
   UDP-N-acetylglucosamine => UDP-2-acetamido-2,6-dideoxy-beta-L-arabino-4-hexulose + H2O  (cytosol)
   Genes: samy:DB32_004138

13. UDP-N-acetyl-D-glucosamine 2-epimerase, EC 5.1.3.14
   UDP-N-acetylglucosamine <=> UDP-N-acetyl-D-mannosamine  (cytosol)

Genes: ssut:TL13_1010, sxi:SXIM_46370, ssb:SSUBM407_1509, orn:DV701_03615, ssu:SSU05_1170, sst:SSUST3_0222, sst:SSUST3_0789, samy:DB32_004138, rbar:AWN76_000305, ssui:T15_0799, sst:SSUST3_0785, ssq:SSUD9_1320, stv:V470_00295, vig:BKP57_05100, ssut:TL13_1718, ssb:SSUBM407_0559, ssui:T15_1580, ded:DHBDCA_p2675, ssui:T15_1485, ssui:T15_0703